One subsystem of 1496.5995.PATRIC.KEGGprot.bhi (csbl/cdifficile_diet_interactions), a genome-scale metabolic model of an organism or community that the file does not name: 14 reactions and 21 genes.
The model file names no subsystems; reactions are grouped by the subsystem or pathway that their identifiers have in BiGG, VMH, KEGG or MetaCyc, so a group may be only a fragment of its pathway.
The model names genes by KEGG entries, such as lbl:LBL_1850. These are probably homologs, not this organism's own genes.

1. Phsophatidyl-L-serine carboxy-lyase, EC 4.1.1.65
   ps_BS + H+ <-> Phosphatidylethanolamine + CO2  (cytosol)
   Genes: lbl:LBL_1850 or lbj:LBJ_1632

2. Phosphatidylethanolamine phosphatidohydrolase, EC 3.1.4.4
   H2O + Phosphatidylethanolamine <-> H+ + Aminoethanol + 1,2-diacyl-sn-glycerol 3-phosphate  (cytosol)
   Genes: dex:HWD60_04795

3. Ethanolamine Ammonia-Lyase (Acetaldehyde-Forming), EC 4.3.1.7
   Aminoethanol -> Acetaldehyde + NH3  (cytosol)
   Genes: cdc:CD196_1787 or cdf:CD630_19130 or cdf:CD630_19140

4. CTP:phosphatidate cytidyltransferase, EC 2.7.7.41
   CTP + 1,2-diacyl-sn-glycerol 3-phosphate <-> CDP-diacylglycerol + PPi  (cytosol)
   Genes: cdf:CD630_21350

5. CDPdiacylglycerol:sn-glycerol-3-phosphate 3-phosphatidyltransferase, EC 2.7.8.5
   Glycerol-3-phosphate + CDP-diacylglycerol <-> Phosphatidylglycerophosphate + CMP + H+  (cytosol)
   Genes: cdf:CD630_13270 or hru:Halru_2656

6. Phosphatidylglycerophosphate phosphohydrolase, EC 3.1.3.27
   H2O + Phosphatidylglycerophosphate <-> Phosphate + Phosphatidylglycerol  (cytosol)
   Genes: pib:BBD41_25135

7. cardiolipin synthase, EC 2.7.8.-
   2 Phosphatidylglycerol <-> Cardiolipin + Glycerol  (cytosol)
   Genes: cdf:CD630_34040 or anr:Ana3638_18280 or cdf:CD630_01920 or caba:SBC2_45820 or xph:XppCFBP6546_13635

8. Cdp-Diacylglycerol:Phosphatidylglycerol 3-Phosphatidyltransferase, EC 2.7.8.-
   CDP-diacylglycerol + Phosphatidylglycerol <-> Cardiolipin + CMP + H+  (cytosol)
   Genes: cdc:CD196_0441

9. Phosphatidylcholine phosphatidohydrolase, EC 3.1.4.4
   Lecithin + H2O <-> H+ + Choline + 1,2-diacyl-sn-glycerol 3-phosphate  (cytosol)
   Genes: dex:HWD60_04795

10. Glycerophosphodiester phosphodiesterase (Glycerophosphoethanolamine), EC 3.1.4.2, 3.1.4.46
   Glycerophosphoethanolamine + H2O -> Aminoethanol + H+ + Glycerol-3-phosphate  (cytosol)
   Genes: bcf:bcf_13095 or cdf:CD630_16660 or mana:MAMMFC1_04217 or cdf:CD630_14020

11. 1.1.1.8-RXN, EC 1.1.1.94
   NAD + Glycerol-3-phosphate <-> NADH + H+ + Glycerone-phosphate  (cytosol)
   Genes: pdc:CDIF630_02884

12. Glycerol-3-Phosphate Dehydrogenase (Nad(P)+)-(Nadp), EC 1.1.1.94
   NADP + Glycerol-3-phosphate <-> NADPH + H+ + Glycerone-phosphate  (cytosol)
   Genes: pdc:CDIF630_02884

13. CTP:sn-glycerol-3-phosphate cytidylyltransferase, EC 2.7.7.39
   CTP + Glycerol-3-phosphate <-> CDPglycerol + PPi  (cytosol)

14. Sn-Glycero-3-Phosphocholine Glycerophosphohydrolase, EC 3.1.4.2, 3.1.4.46
   Glycerophosphocholine + H2O -> Choline + H+ + Glycerol-3-phosphate  (cytosol)
   Genes: bcf:bcf_13095 or cdf:CD630_16660 or mana:MAMMFC1_04217 or cdf:CD630_14020

Genes: lbl:LBL_1850, lbj:LBJ_1632, cdf:CD630_21350, bcf:bcf_13095, cdf:CD630_16660, mana:MAMMFC1_04217, cdf:CD630_14020, cdc:CD196_1787, cdf:CD630_19130, cdf:CD630_19140, pdc:CDIF630_02884, cdf:CD630_34040, anr:Ana3638_18280, cdf:CD630_01920, caba:SBC2_45820, xph:XppCFBP6546_13635, cdf:CD630_13270, hru:Halru_2656, pib:BBD41_25135, cdc:CD196_0441, dex:HWD60_04795

Subsystem: Glycerophospholipid metabolism